Lysine metabolism in Lautropia mirabilis ATCC 51599
Subsystem of EMBL GEMs Lautropia mirabilis ATCC 51599, a genome-scale metabolic model of Lautropia mirabilis ATCC 51599. It holds 6 reactions and 5 genes.
The model file names no subsystems; reactions are grouped by the subsystem or pathway that their identifiers have in BiGG, VMH, KEGG or MetaCyc, so a group may be only a fragment of its pathway.

reaction | equation | compartment | EC | gene rule | PMID
Lysine oxygenase | L-Lysine + O2 -> CO2 + H+ + H2O + 5-Aminopentanamide | cytosol | 1.13.12.2 | - | -
APENTAMAH | H2O + 5-Aminopentanamide -> 5-Aminopentanoate + Ammonia | cytosol | 3.5.1.30 | - | -
5-aminopentanoate:2-oxoglutarate aminotransferase | 2-Oxoglutarate + 5-Aminopentanoate <-> L-Glutamate + 5-Oxopentanoate | cytosol | 2.6.1.48 | - | -
Glutarate-semialdehyde:NAD+ oxidoreductase | H2O + NAD+ + 5-Oxopentanoate -> 2 H+ + NADH + Glutarate | cytosol | 1.2.1.20 | EL249_RS09540 or EL249_RS07125 or EL249_RS01170 | -
Glutaryl-CoA synthetase | ATP + CoA + Glutarate -> ADP + Phosphate + Glutaryl-CoA | cytosol | 6.2.1.6 | sucD | -
Glutaryl-CoA dehydrogenase (citosol) | FAD + H+ + Glutaryl-CoA -> Crotonoyl-CoA + CO2 + FADH2 | cytosol | 1.3.99.7 | EL249_RS11385 | -

Genes: sucD, EL249_RS11385, EL249_RS09540, EL249_RS07125, EL249_RS01170